Cardiolipin Biosynthesis CL(a-13:0/a-17:0/i-12:0/i-14:0) (SMP0044404, PW045308)

Organism: Homo sapiens
Category: Disease

Description:
Cardiolipin (CL) is an important component of the inner mitochondrial membrane where it constitutes about 20% of the total lipid composition. It is essential for the optimal function of numerous enzymes that are involved in mitochondrial energy metabolism. (Wikipedia) Cardiolipin biosynthesis occurs mainly in the mitochondria, but there also exists an alternative synthesis route for CDP-diacylglycerol that takes place in the endoplasmic reticulum. This second route may supplement this pathway. All membrane-localized enzymes are coloured dark green in the image. First, dihydroxyacetone phosphate (or glycerone phosphate) from glycolysis is used by the cytosolic enzyme glycerol-3-phosphate dehydrogenase [NAD(+)] to synthesize sn-glycerol 3-phosphate. Second, the mitochondrial outer membrane enzyme glycerol-3-phosphate acyltransferase esterifies an acyl-group to the sn-1 position of sn-glycerol 3-phosphate to form 1-acyl-sn-glycerol 3-phosphate (lysophosphatidic acid or LPA). Third, the enzyme 1-acyl-sn-glycerol-3-phosphate acyltransferase converts LPA into phosphatidic acid (PA or 1,2-diacyl-sn-glycerol 3-phosphate) by esterifying an acyl-group to the sn-2 position of the glycerol backbone. PA is then transferred to the inner mitochondrial membrane to continue cardiolipin synthesis. Fourth, magnesium-dependent phosphatidate cytidylyltransferase catalyzes the conversion of PA into CDP-diacylglycerol. Fifth, CDP-diacylglycerol--glycerol-3-phosphate 3-phosphatidyltransferase synthesizes phosphatidylglycerophosphate (PGP). Sixth, phosphatidylglycerophosphatase and protein-tyrosine phosphatase dephosphorylates PGP to form phosphatidylglycerol (PG). Last, cardiolipin synthase catalyzes the synthesis of cardiolipin by transferring a phosphatidyl group from a second CDP-diacylglycerol to PG. It requires a divalent metal cation cofactor. Newly synthesized cardiolipins undergo remodeling, a process carried out by the enzyme tafazzin. A mutated tafazzin gene disrupts this post-synthetic remodeling and causes Barth syndrome (BTHS), an X-linked human disease (PMID: 16973164). BTHS patients seem to lack acyl specificity and consequently, many potential cardiolipin species can exist (PMID: 16226238).

Proteins:
Phosphatidate cytidylyltransferase 2 (CDS2, O95674); Cardiolipin synthase (CRLS1, Q9UJA2); CDP-diacylglycerol--glycerol-3-phosphate 3-phosphatidyltransferase, mitochondrial (PGS1, Q32NB8); Glycerol-3-phosphate acyltransferase 1, mitochondrial (GPAM, Q9HCL2); Glycerol-3-phosphate dehydrogenase [NAD(+)], cytoplasmic (GPD1, P21695); Phosphatidylglycerophosphatase and protein-tyrosine phosphatase 1 (PTPMT1, Q8WUK0); 1-acyl-sn-glycerol-3-phosphate acyltransferase epsilon (AGPAT5, Q9NUQ2)

Metabolites:
Anteisoheptadecanoyl-CoA; Anteisotridecanoyl-CoA; CDP-DG(a-13:0/a-17:0); CDP-DG(i-12:0/i-14:0); CL(a-13:0/a-17:0/i-12:0/i-14:0); Coenzyme A; Cytidine monophosphate; Cytidine triphosphate; Dihydroxyacetone phosphate; Glycerol 3-phosphate; Hydrogen Ion; LPA(a-13:0/0:0); NAD; NADH; PA(a-13:0/a-17:0); PG(a-13:0/a-17:0); PGP(a-13:0/a-17:0); Phosphate; Pyrophosphate; Water

Reactions:
1. NADH + Dihydroxyacetone phosphate + Hydrogen Ion => NAD + Glycerol 3-phosphate; catalyst: Glycerol-3-phosphate dehydrogenase [NAD(+)], cytoplasmic (GPD1)
2. Anteisotridecanoyl-CoA + Glycerol 3-phosphate => Coenzyme A + LPA(a-13:0/0:0); catalyst: Glycerol-3-phosphate acyltransferase 1, mitochondrial (GPAM)
3. Anteisoheptadecanoyl-CoA + LPA(a-13:0/0:0) => Coenzyme A + PA(a-13:0/a-17:0); catalyst: 1-acyl-sn-glycerol-3-phosphate acyltransferase epsilon (AGPAT5)
4. Cytidine triphosphate + PA(a-13:0/a-17:0) => CDP-DG(a-13:0/a-17:0) + Pyrophosphate; catalyst: Phosphatidate cytidylyltransferase 2 (CDS2); EC 2.7.7.41
5. CDP-DG(a-13:0/a-17:0) + Glycerol 3-phosphate => Cytidine monophosphate + PGP(a-13:0/a-17:0); catalyst: CDP-diacylglycerol--glycerol-3-phosphate 3-phosphatidyltransferase, mitochondrial (PGS1); EC 2.7.8.5
6. Water + PGP(a-13:0/a-17:0) => PG(a-13:0/a-17:0) + Phosphate; catalyst: Phosphatidylglycerophosphatase and protein-tyrosine phosphatase 1 (PTPMT1)
7. PG(a-13:0/a-17:0) + CDP-DG(i-12:0/i-14:0) => Cytidine monophosphate + CL(a-13:0/a-17:0/i-12:0/i-14:0); catalyst: Cardiolipin synthase (CRLS1)

Linked pathways:
Glycolysis via Dihydroxyacetone phosphate

References:
PMID 16678169, PMID 21173190, PMID 22409430, PMID 18238778, PMID 16460752, PMID 24549054, PMID 7772607, PMID 14702039, PMID 17974005